AGORA2 Staphylococcus epidermidis NIHLM018, a genome-scale metabolic model of Staphylococcus epidermidis NIHLM018: subsystems with one or two reactions

Polycyclic aromatic hydrocarbon degradation
- 1-Hydroxy-2-naphthoate + 2 H+ + NADH + O2 => 1,2-Naphthalenediol + CO2 + H2O + NAD+ in the cytosol. Salicylate hydroxylase (EC 1.14.13.1), encoded by HMPREF9979_RS07625.
- H+ + NADH + O2 + Salicylic acid, o-Hydroxybenzoic acid => Catechol + CO2 + H2O + NAD+ in the cytosol. salicylate,NADH:oxygen oxidoreductase (1-hydroxylating, decarboxylating) (EC 1.14.13.1), encoded by HMPREF9979_RS07625.

Benzoate degradation
- 2-Hydroxymuconate <=> 4-Oxalocrotonate in the cytosol. 4-oxalocrotonate tautomerase (EC 5.3.2.6), encoded by HMPREF9979_RS01590.
- 2-Carboxy-2,5-dihydro-5-oxofuran-2-acetate + H+ => 5-Oxo-4,5-dihydrofuran-2-acetate + CO2 in the cytosol. 4-carboxymuconolactone decarboxylase (EC 4.1.1.44), encoded by trpC.

Zeatin biosynthesis
- ATP + Dimethylallyl diphosphate + H+ <=> Isopentenyladenosine-5-triphosphate + Diphosphate in the cytosol. 2-Isopentenyl-diphosphate:ATP delta2-isopentenyltransferase, encoded by HMPREF9979_RS10465 or folP.
- ADP + Dimethylallyl diphosphate + H+ <=> Isopnetenyladenosine-5-diphosphate + Diphosphate in the cytosol. 2-Isopentenyl-diphosphate:ADP delta2-isopentenyltransferase, encoded by HMPREF9979_RS10465 or folP.

D-Arginine and D-ornithine metabolism
- 2-Oxocarboxylate + D-arginine <=> 5-Guanidino-2-oxopentanoate + D-Amino acid + H+ in the cytosol. D-Arginine:2-oxoglutarate aminotransferase, encoded by dat.
- 2-Oxocarboxylate + D-ornithinium(1+) <=> 5-amino-2-oxopentanoic acid + D-Amino acid + H+ in the cytosol. D-Ornithine:2-oxoglutarate aminotransferase, encoded by dat.

Toluene degradation
- (Hydroxymethylphenyl)succinyl-CoA + NAD+ <=> Benzoylsuccinyl-CoA + H+ + NADH in the cytosol. (3S)-3-Hydroxyacyl-CoA:NAD+ oxidoreductase, encoded by HMPREF9979_RS07835 or EQW00_RS03020 or HMPREF9979_RS05410.
- 4-Methylmuconolactone <=> 3-Methylmuconolactone in the cytosol. 4-Carboxymethyl-4-methylbut-2-en-1,4-olide methylmutase, encoded by WP_001831735.1.

Aminobenzoate degradation
- 4-nitrophenyl phosphate(2-) + H2O => H+ + phosphate + 4-Hydroxynitrobenzene, p-Nitrophenol in the cytosol. 4-Nitrophenyl phosphate phosphohydrolase (EC 3.1.3.1, 3.1.3.2, 3.1.3.41), encoded by WP_002437984.1 or HMPREF9979_RS06400 or uptA.
- Benzamide + H2O => benzoate + Ammonium in the cytosol. Acylamide aminohydrolase (EC 3.5.1.4), encoded by HMPREF9979_RS04655.

Plant polysaccharide degradation
- Apigenin 7-O-beta-D-glucoside + UDP-apiose <=> Apigenin 7-O-[beta-D-apiosyl-(1->2)-beta-D-glucoside] + H+ + UDP in the cytosol. UDP-apiose:apigenin 7-O-beta-D-glucoside 2-O-beta-D-apiofuranosyltransferase, encoded by HMPREF9979_RS05830.
- H2O + Sucrose => D-Fructose + D-glucose in the cytosol. sucrose hydrolyzing enzyme (EC 3.2.1.26), encoded by EQW00_RS06725.

N-glycan degradation
- CMP-N-acetyl-beta-neuraminate(2-) + alpha-N-acetylneuraminosyl-(2->3)-beta-D-galactosyl-(1->4)-beta-D-glucosylceramide(1-) <=> CMP + GD3 + H+ in the cytosol. CMP-N-acetylneuraminate:alpha-N-acetylneuraminyl-2,3-beta-D-galactoside alpha-2,8-N-acetylneuraminyltransferase, encoded by HMPREF9979_RS08995.
- alpha-N-Acetylneuraminyl-2,3-beta-D-galactosyl-R + CMP-N-acetyl-beta-neuraminate(2-) <=> alpha-N-Acetylneuraminyl-2,8-alpha-N-acetylneuraminyl-2,3-beta-D- galactosyl-R + CMP + H+ in the cytosol. CMP-N-acetylneuraminate:alpha-N-acetylneuraminyl-2,3-beta-D-galactoside alpha-2,8-N-acetylneuraminyltransferase, encoded by HMPREF9979_RS08995.

Indole alkaloid biosynthesis
- 17-O-Acetylnorajmaline + NADP+ <=> 1,2-Dihydrovomilenine + 2 H+ + NADPH in the cytosol. 17-O-acetylnorajmaline:NADP+ oxidoreductase, encoded by WP_002438010.1.

Atrazine degradation
- Biuret + H2O <=> Allophanate + Ammonium in the cytosol. biuret amidohydrolase, encoded by def or HMPREF9979_RS01145 or HMPREF9979_RS07040.
- Biuret + H2O + H+ <=> CO2 + Ammonium + Urea in the cytosol. Biuret amidohydrolase, encoded by HMPREF9979_RS07040 or def or HMPREF9979_RS01145.

C5-branched dibasic acid metabolism
- (3S)-Citryl-CoA <=> Acetyl-CoA + H+ + Oxaloacetate in the cytosol. (3S)-citryl-CoA oxaloacetate-lyase (acetyl-CoA-forming), encoded by HMPREF9979_RS10680 or WP_002468855.1.
- 2-Oxobutanoate + CO2 <=> H+ + Methyloxaloacetate in the cytosol. methyloxaloacetate carboxy-lyase (2-oxobutanoate-forming), encoded by HMPREF9979_RS10225 or mvaD.

Oxidative phosphorylation
- 4 H+ [cytosol] + 0.5 O2 [cytosol] + Ubiquinol-8 [cytosol] => H2O [cytosol] + 4 H+ [extracellular space] + Ubiquinone-8 [cytosol]. Cytochrome Cbb3 oxidase (Ubiquinol) (EC 1.10.3.10), encoded by 979215.3.2072_10.peg or 979215.3.2073_9.peg or 979215.3.2074_11.peg or 979215.3.2075_12.peg.
- H2O + Diphosphate => H+ + 2 phosphate in the cytosol. Inorganic Diphosphatase (EC 3.6.1.1), encoded by EQW00_RS04710 or HMPREF9979_RS04760.

Steroid metabolism
- 25(S)-trihydroxycoprostanoyl-CoA + NAD+ <=> 3a,7a-Dihydroxy-5b-24-oxocholestanoyl-CoA + H+ + NADH in the cytosol. 3alpha,7alpha,24-trihydroxy-5beta-cholestanoyl-CoA oxidoreductase (NAD), encoded by HMPREF9979_RS05410 or EQW00_RS03020 or HMPREF9979_RS07835.

Nicotine degradation
- 2,3-Dimethylmalate <=> Propionate + Pyruvate in the cytosol. 2,3-Dimethylmalate pyruvate-lyase, encoded by WP_002439291.1.
- Methylitaconate <=> 2,3-Dimethylmaleate in the cytosol. Methylitaconate delta2-delta3-isomerase, encoded by WP_002501765.1.

tRNA Charging
- L-Glutamyl-tRNA(Glu) + H+ + NADPH => L-Glutamate 1-semialdehyde + NADP+ + tRNA (Glu) in the cytosol. glutamyl-tRNA reductase (EC 1.2.1.70), encoded by WP_002456468.1 or HMPREF9979_RS05955.
- ATP + L-glutamate + tRNA (Glu) => AMP + L-Glutamyl-tRNA(Glu) + Diphosphate in the cytosol. Glutamyl-tRNA synthetase (EC 6.1.1.17), encoded by HMPREF9979_RS02380.

Geraniol degradation
- H2O + NAD+ + trans-Citral <=> Geranic acid + 2 H+ + NADH in the cytosol. geranial:NAD+ oxidoreductase, encoded by HMPREF9979_RS01450 or WP_002485055.1.
- 3-Hydroxy-5-methylhex-4-enoyl-CoA + NAD+ <=> 5-Methyl-3-oxo-4-hexenoyl-CoA + H+ + NADH in the cytosol. 3-hydroxy-5-methylhex-4-enoyl-CoA:NAD+ oxidoreductase, encoded by HMPREF9979_RS05410 or EQW00_RS03020 or HMPREF9979_RS07835.

Arachidonic acid metabolism
- 5(S)-HPETE(1-) + 2 Reduced glutathione => 5(S)-HETE + Oxidized glutathione + H2O in the cytosol. Glutathione Peroxidase (EC 1.11.1.9), encoded by WP_002438004.1 or WP_001829502.1.

Bile acid synthesis
- H+ + NADPH + O2 + (24S)-24-hydroxycholesterol => H2O + NADP+ + (24S)-7alpha,24-dihydroxycholesterol in the cytosol. 24-Hydroxycholesterol 7Alpha-Hydroxylase (EC 1.14.13.99), encoded by HMPREF9979_RS02540.
- NAD+ + 5beta-cholestane-3alpha,7alpha,26-triol <=> H+ + NADH + 3alpha,7alpha-dihydroxy-5beta-cholestan-26-al in the cytosol. Alcohol Dehydrogenase Bile Acid Biosynthesis, encoded by WP_001832329.1 or HMPREF9979_RS10160 or HMPREF9979_RS10740.

Ubiquinone synthesis
- Protein C-Terminal S-Farnesyl-L-Cysteine + S-Adenosyl-L-methionine => Protein C-Terminal S-Farnesyl-L-Cysteine Methyl Ester + S-Adenosyl-L-homocysteine + H+ in the cytosol. S-Adenosyl-L-Methionine:Protein-C-Terminal-S-Farnesyl-L-Cysteine O-Methyltransferase (EC 2.1.1.100), encoded by EQW00_RS06195.

Biosynthesis of siderophore group nonribosomal peptides
- H2O + Isochorismate => 2,3-Dihydro-2,3-dihydroxybenzoate + Pyruvate in the cytosol. isochorismatase (EC 3.3.2.1), encoded by WP_001830406.1.

Lipopolysaccharide biosynthesis
- CTP + 3-Deoxy-D-manno-2-octulosonate => CMP-3-deoxy-D-manno-octulosonate + Diphosphate in the cytosol. 3-deoxy-manno-octulosonate cytidylyltransferase (EC 2.7.7.38), encoded by EQW00_RS07940 or HMPREF9979_RS07265.

Taurine and hypotaurine metabolism
- L-cysteate(1-) + H+ => CO2 + Taurine in the cytosol. 3-Sulfoalanine Carboxy-Lyase (EC 4.1.1.15, 4.1.1.29), encoded by HMPREF9979_RS00525.
- L-arginine + Taurine <=> Ornithine + Taurocyamine in the cytosol. L-arginine:taurine amidinotransferase, encoded by HMPREF9979_RS03665 or WP_002495070.1.

Histone phosphorylation
- Protein serine <=> [Protein]-D-serine in the cytosol. [Protein]-L-serine epimerase, encoded by HMPREF9979_RS06805 or racE.
- ATP + Protein histidine => ADP + H+ + Protein N-pros-phosphohistidine in the cytosol. ATP:protein-L-histidine N(pi)-phosphotransferase, encoded by HMPREF9979_RS06140 or EQW00_RS05755.

Limonene and pinene degradation
- cis-2-Methyl-5-isopropylhexa-2,5-dienal + H2O + NAD+ <=> cis-2-Methyl-5-isopropylhexa-2,5-dienoic acid + 2 H+ + NADH in the cytosol. cis-2-Methyl-5-isopropylhexa-2,5-dienal dehydrogenase, encoded by HMPREF9979_RS01450 or WP_002485055.1.
- H2O + NAD+ + trans-2-Methyl-5-isopropylhexa-2,5-dienal <=> 2 H+ + NADH + trans-2-Methyl-5-isopropylhexa-2,5-dienoic acid in the cytosol. trans-2-Methyl-5-isopropylhexa-2,5-dienal dehydrogenase, encoded by HMPREF9979_RS01450 or WP_002485055.1.

Primary amine metabolism
- H2O + N-Methyl-2-oxoglutaramate <=> 2-Oxoglutarate + methylammonium in the cytosol. N-Methyl-2-oxoglutaramate methylamidohydrolase, encoded by EQW00_RS04045.

Nitrogen metabolism
- NADH + 2 Nitric oxide + 2 O2 => H+ + NAD+ + 2 Nitrate in the cytosol. nitric oxide dioxygenase (EC 1.14.12.17), encoded by 979215.3.370_88.peg.
- NADPH + 2 Nitric oxide + 2 O2 => H+ + NADP+ + 2 Nitrate in the cytosol. nitric oxide dioxygenase (EC 1.14.12.17), encoded by 979215.3.370_88.peg.

Cyanoamino acid metabolism
- (Z)-Phenylacetaldehyde oxime <=> Benzyl cyanide + H2O in the cytosol. (Z)-phenylacetaldehyde-oxime hydro-lyase, encoded by EQW00_RS07270 or HMPREF9979_RS03445 or EQW00_RS03815 or WP_001829972.1.

Lipoate metabolism
- ATP + Lipoate <=> lipoyl-AMP(1-) + Diphosphate in the cytosol. RE1944 (EC 2.3.1.65), encoded by HMPREF9979_RS11520.

Isoquinoline alkaloid biosynthesis
- 1,2-Dehydroreticulinium + NADPH <=> NADP+ + (R)-Reticuline in the cytosol. (R)-reticuline:NADP+ oxidoreductase, encoded by WP_002470347.1.
- S-Adenosyl-L-methionine + Phospholipid olefinic fatty acid <=> S-Adenosyl-L-homocysteine + H+ + Phospholipid methylene fatty acid in the cytosol. S-Adenosyl-L-methionine:unsaturated-phospholipid methyltransferase, encoded by EQW00_RS06880 or HMPREF9979_RS09195.

Others
- ATP + Dephospho-CoA + H+ <=> Adenine + 2-(5-triphosphoribosyl)-3-dephospho-CoA in the cytosol. triphosphoribosyl-dephospho-CoA synthase, encoded by HMPREF9979_RS03270 or upp or HMPREF9979_RS06960.
- H2O + Peptide-L-methionine + Oxidized thioredoxin <=> Peptide-L-methionine (R)-S-oxide + Reduced thioredoxin in the cytosol. Peptide-methionine thioredoxin-disulfide S-oxidoreductase, encoded by HMPREF9979_RS00280.